# Biosynthesis of nucleotide sugars - Arcobacter sp. L
KEGG pathway arc01250
Organism: Arcobacter sp. L (Prokaryotes > Bacteria > Campylobacterota > Arcobacter)
The steps and any description are KEGG's general ones. This genome's genes are matched to them by orthology.
Class: Pathway map

## UDP-MurNAc biosynthesis, Fru-6P => UDP-MurNAc (module M00995, complete in this genome)
1. D-Fructose 6-phosphate => D-Glucosamine 6-phosphate. L-Glutamine + D-Fructose 6-phosphate <=> L-Glutamate + D-Glucosamine 6-phosphate (R00768, EC 2.6.1.16). Catalysed by glutamine---fructose-6-phosphate transaminase (isomerizing): ABLL_0588.
2. D-Glucosamine 6-phosphate => alpha-D-Glucosamine 1-phosphate. alpha-D-Glucosamine 1-phosphate <=> D-Glucosamine 6-phosphate (R02060, EC 5.4.2.10). Catalysed by phosphoglucosamine mutase: ABLL_0260.
3. alpha-D-Glucosamine 1-phosphate => N-Acetyl-alpha-D-glucosamine 1-phosphate. Acetyl-CoA + alpha-D-Glucosamine 1-phosphate <=> CoA + N-Acetyl-alpha-D-glucosamine 1-phosphate (R05332, EC 2.3.1.157). Catalysed by bifunctional UDP-N-acetylglucosamine pyrophosphorylase / glucosamine-1-phosphate N-acetyltransferase: ABLL_2677.
4. N-Acetyl-alpha-D-glucosamine 1-phosphate => UDP-N-acetyl-alpha-D-glucosamine. UTP + N-Acetyl-alpha-D-glucosamine 1-phosphate <=> Diphosphate + UDP-N-acetyl-alpha-D-glucosamine (R00416, EC 2.7.7.23). Catalysed by bifunctional UDP-N-acetylglucosamine pyrophosphorylase / glucosamine-1-phosphate N-acetyltransferase: ABLL_2677.
5. UDP-N-acetyl-alpha-D-glucosamine => UDP-N-acetyl-3-(1-carboxyvinyl)-D-glucosamine. Phosphoenolpyruvate + UDP-N-acetyl-alpha-D-glucosamine <=> UDP-N-acetyl-3-(1-carboxyvinyl)-D-glucosamine + Orthophosphate (R00660, EC 2.5.1.7). Catalysed by UDP-N-acetylglucosamine 1-carboxyvinyltransferase: ABLL_2324.
6. UDP-N-acetyl-3-(1-carboxyvinyl)-D-glucosamine => UDP-N-acetylmuramate. UDP-N-acetylmuramate + NAD+ <=> UDP-N-acetyl-3-(1-carboxyvinyl)-D-glucosamine + NADH + H+ (R03191, EC 1.3.1.98). Catalysed by UDP-N-acetylmuramate dehydrogenase: ABLL_2698. Alternatively: UDP-N-acetylmuramate + NADP+ <=> UDP-N-acetyl-3-(1-carboxyvinyl)-D-glucosamine + NADPH + H+ (R03192, EC 1.3.1.98). Catalysed by UDP-N-acetylmuramate dehydrogenase: ABLL_2698.

## CMP-KDO biosynthesis, ribulose-5P => CMP-KDO (module M00063, complete in this genome)
1. D-Ribulose 5-phosphate => D-Arabinose 5-phosphate. D-Arabinose 5-phosphate <=> D-Ribulose 5-phosphate (R01530, EC 5.3.1.13). Catalysed by arabinose-5-phosphate isomerase: ABLL_0143.
2. D-Arabinose 5-phosphate => 3-Deoxy-D-manno-octulosonate 8-phosphate. 3-Deoxy-D-manno-octulosonate 8-phosphate + Orthophosphate <=> Phosphoenolpyruvate + D-Arabinose 5-phosphate + H2O (R03254, EC 2.5.1.55). Catalysed by 2-dehydro-3-deoxyphosphooctonate aldolase (KDO 8-P synthase): ABLL_2319.
3. 3-Deoxy-D-manno-octulosonate 8-phosphate => 3-Deoxy-D-manno-octulosonate. 3-Deoxy-D-manno-octulosonate 8-phosphate + H2O <=> 3-Deoxy-D-manno-octulosonate + Orthophosphate (R03350, EC 3.1.3.45). Catalysed by 3-deoxy-D-manno-octulosonate 8-phosphate phosphatase (KDO 8-P phosphatase): ABLL_1231.
4. 3-Deoxy-D-manno-octulosonate => CMP-3-deoxy-D-manno-octulosonate. CTP + 3-Deoxy-D-manno-octulosonate <=> Diphosphate + CMP-3-deoxy-D-manno-octulosonate (R03351, EC 2.7.7.38). Catalysed by 3-deoxy-manno-octulosonate cytidylyltransferase (CMP-KDO synthetase): ABLL_1600.

## GDP-Man biosynthesis, Fru-6P => GDP-Man (module M01000, complete in this genome)
1. D-Fructose 6-phosphate <=> D-Mannose 6-phosphate. D-Mannose 6-phosphate <=> D-Fructose 6-phosphate (R00772, EC 5.3.1.8). Catalysed by mannose-1-phosphate guanylyltransferase / mannose-6-phosphate isomerase: ABLL_2688.
2. D-Mannose 6-phosphate <=> D-Mannose 1-phosphate (R01818, EC 5.4.2.8). Catalysed by phosphomannomutase / phosphoglucomutase: ABLL_1070, ABLL_2259.
3. D-Mannose 1-phosphate => GDP-mannose. GTP + D-Mannose 1-phosphate <=> Diphosphate + GDP-mannose (R00885, EC 2.7.7.13). Catalysed by mannose-1-phosphate guanylyltransferase / mannose-6-phosphate isomerase: ABLL_2688.

## UDP-Glc biosynthesis, Glc => UDP-Glc (module M00549, partly present)
1. alpha-D-Glucose => alpha-D-Glucose 6-phosphate. Reaction R01786 or R02189. No gene is listed for this step.
2. alpha-D-Glucose 6-phosphate => D-Glucose 1-phosphate. D-Glucose 1-phosphate <=> alpha-D-Glucose 6-phosphate (R00959, EC 5.4.2.2). Catalysed by phosphomannomutase / phosphoglucomutase: ABLL_1070, ABLL_2259.
3. D-Glucose 1-phosphate => UDP-glucose. UTP + D-Glucose 1-phosphate <=> Diphosphate + UDP-glucose (R00289, EC 2.7.7.9). Catalysed by UTP--glucose-1-phosphate uridylyltransferase: ABLL_1069.

## UDP-GalNAcA biosynthesis, UDP-GlcNAc => UDP-GalNAcA (module M01036, partly present)
1. UDP-N-acetyl-alpha-D-glucosamine => UDP-N-acetyl-2-amino-2-deoxy-D-glucuronate. UDP-N-acetyl-alpha-D-glucosamine + 2 NAD+ + H2O <=> UDP-N-acetyl-2-amino-2-deoxy-D-glucuronate + 2 NADH + 2 H+ (R00421, EC 1.1.1.136). Catalysed by UDP-N-acetyl-D-glucosamine/UDP-N-acetyl-D-galactosamine dehydrogenase: ABLL_2295.
2. UDP-N-acetyl-2-amino-2-deoxy-D-glucuronate <=> UDP-N-acetyl-D-galactosaminuronic acid. Reaction R08706. No gene is listed for this step.
3. From the substrate of step 1: UDP-N-acetyl-alpha-D-glucosamine <=> UDP-N-acetyl-D-galactosamine. Reaction R00418. No gene is listed for this step.
4. UDP-N-acetyl-D-galactosamine => UDP-N-acetyl-D-galactosaminuronic acid. UDP-N-acetyl-D-galactosamine + 2 NAD+ + H2O <=> UDP-N-acetyl-D-galactosaminuronic acid + 2 NADH + 2 H+ (R06894, EC 1.1.1.-). Catalysed by UDP-N-acetyl-D-glucosamine/UDP-N-acetyl-D-galactosamine dehydrogenase: ABLL_2295.

## Further reactions
* UDP-N-acetyl-alpha-D-glucosamine => UDP-2-acetamido-4-dehydro-2,6-dideoxyglucose. UDP-N-acetyl-alpha-D-glucosamine <=> UDP-2-acetamido-4-dehydro-2,6-dideoxyglucose + H2O (R10266, EC 4.2.1.135). Catalysed by UDP-N-acetylglucosamine 4,6-dehydratase: ABLL_0825.
* dTDP-4-oxo-6-deoxy-D-glucose <=> dTDP-4-dehydro-beta-L-rhamnose (R06514, EC 5.1.3.13). Catalysed by dTDP-4-dehydrorhamnose 3,5-epimerase: ABLL_0824.
* UDP-glucose => UDP-glucuronate. UDP-glucose + H2O + 2 NAD+ <=> UDP-glucuronate + 2 NADH + 2 H+ (R00286, EC 1.1.1.22). Catalysed by UDPglucose 6-dehydrogenase: ABLL_0805.
* 2,4-Diacetamido-2,4,6-trideoxy-D-mannopyranose => N,N'-Diacetyllegionaminate. 2,4-Diacetamido-2,4,6-trideoxy-D-mannopyranose + Phosphoenolpyruvate + H2O <=> N,N'-Diacetyllegionaminate + Orthophosphate (R10304, EC 2.5.1.101). Catalysed by N,N'-diacetyllegionaminate synthase: ABLL_0809.
* UDP-glucose <=> UDP-alpha-D-galactose (R00291, EC 5.1.3.2). Catalysed by UDP-glucose 4-epimerase: ABLL_0804.
* alpha-D-Glucose 6-phosphate <=> D-Fructose 6-phosphate (R13199, EC 5.3.1.9). Catalysed by glucose-6-phosphate isomerase: ABLL_1068.

## Modules complete in this genome
* CMP-KDO biosynthesis, ribulose-5P => CMP-KDO (M00063)
* UDP-GlcNAc biosynthesis, prokaryotes, Fru-6P => UDP-GlcNAc (M00909)
* UDP-MurNAc biosynthesis, Fru-6P => UDP-MurNAc (M00995)
* GDP-Man biosynthesis, Fru-6P => GDP-Man (M01000)
